One subsystem of AAA028E20Balanced (celawson87/reverseEcology), a genome-scale metabolic model of an organism or community that the file does not name: 3 reactions and 2 genes.

reaction | equation | compartment | EC | gene rule | PMID
5-amino-6-(5-phosphoribitylamino)uracil:NADP+ 1'-oxidoreductase | NADP + 5-Amino-6--5-phosphoribitylaminouracil <-> H+ + NADPH + 5-Amino-6--5-phosphoribosylaminouracil | cytoplasm | 1.1.1.193 | AAA028E20_AnnotatedGenome.CDS.1768 | -
2,5-Diamino-6-hydroxy-4-(5-phosphoribosylamino)-pyrimidine | H+ + H2O + 2,5-Diamino-6-(5'-phosphoribosylamino)-4-pyrimidineone -> 5-Amino-6--5-phosphoribosylaminouracil + NH3 | cytoplasm | 3.5.4.26 | AAA028E20_AnnotatedGenome.CDS.1768 and AAA028E20_AnnotatedGenome.CDS.1768 | -
6,7-Dimethyl-8-(1-D-ribityl)lumazine:6,7-dimethyl-8-(1-D-ribityl) | 4--1-D-Ribitylamino-5-aminouracil + 3-4-dihydroxy-2-butanone4-phosphate <-> H+ + 2 H2O + Phosphate + 6-7-Dimethyl-8--1-D-ribityllumazine | cytoplasm | 2.5.1.9 | AAA028E20_AnnotatedGenome.CDS.1765 | -

Genes: AAA028E20_AnnotatedGenome.CDS.1768, AAA028E20_AnnotatedGenome.CDS.1765

Subsystem: Riboflavin, FMN and FAD metabolism